# Cardiolipin Biosynthesis CL(15:1(9Z)/18:1(11Z)/15:1(11Z)/18:1(9Z)) (SMP0011524, PW012382)

Organism: Saccharomyces cerevisiae
Category: Metabolic

## Summary
The biosynthesis of cardiolipin (CL) begins in the endoplasmic reticulum. Glycerone phosphate interacts with an NADPH resulting in the release of NADP and glycerol 3-phosphate. Glycerol 3-phosphate reacts with glycerol-3-phosphate O-acyltransferase resulting in the release of 1-acyl-sn-glycerol 3-phosphate (lysophosphatidic acid or LysoPA). The resulting compound reacts with an acyl-CoA via lysophosphatidate acyltransferase, resulting in the release of a phosphatidic acid (PA or 1,2-diacyl-sn-glycerol 3-phosphate). Phosphatidic acid is transported to the mitochondrial outer membrane. Once in, it gets transported into the mitochondrial inner membrane. The phosphatidic acid reacts with cytidine triphosphate through a phosphatidate cytidyltransferase resulting in the release of a CDP-diacylglycerol (CDP-DG). The resulting compound reacts with a glycerol 3-phosphate through a CDP-diacylglycerol-glycerol-3-phosphate 3-phosphatidyltransferase resulting in the release of cytidine monophosphate and phosphatidylglycerophosphate (PGP). PGP reacts with phosphatidylglycerophosphatase GEP4 resulting in the release of phosphatidylglycerol (PG). PG reacts with a CDP-DG through a cardiolipin synthase resulting in the release of CL and cytidine monophosphate. Cardiolipin remodelling begins with the removal of an acyl chain to form 1-monolysocardiolipin (1-MLCL) via the lipase Cld1p. This is followed by the enzyme Taz1p transferring an acyl chain from a phospholipid (e.g. phosphatidylcholine) to reform cardiolipin.

## Proteins
Glycerol-3-phosphate O-acyltransferase 2 (GPT2, P36148); Glycerol-3-phosphate O-acyltransferase 1 (SCT1, P32784); acyl-CoA:lyso-phospholipid acyltransferase (ALE1, Q08548); Probable 1-acyl-sn-glycerol-3-phosphate acyltransferase (SLC1, P33333); Lipase 4 (TGL4, P36165); Lysophosphatidic acid:oleoyl-CoA acyltransferase 1 (LOA1, Q06508); Lipase 5 (TGL5, Q12043); CDP-diacylglycerol--glycerol-3-phosphate 3-phosphatidyltransferase (PGS1, P25578); Phosphatidate cytidylyltransferase, mitochondrial (TAM41, P53230); Phosphatidylglycerophosphatase GEP4, mitochondrial (GEP4, P38812); Protein UPS1, mitochondrial (UPS1, Q05776); Mitochondrial distribution and morphology protein 34 (MDM34, P53083); Phosphatidate cytidylyltransferase (CDS1, P38221); Mitochondrial distribution and morphology protein 35 (MDM35, O60200); Maintenance of mitochondrial morphology protein 1 (MMM1, P41800); Mitochondrial distribution and morphology protein 10 (MDM10, P18409); Mitochondrial distribution and morphology protein 12 (MDM12, Q92328); Cardiolipin synthase (CMP-forming) (CRD1, Q07560); lipase Cldp1 (CENPK1137D_3078, N1P9W4); transacylase Taz1p (CENPK1137D_1833, N1NWI7)

## Metabolites
(2E)-Hexadecenoyl-CoA; 1-MLCL(0:0/16:0/16:0/16:0); 1-palmitoylglycerol 3-phosphate; 2-MLCL(16:0/16:0/16:0/0:0); CDP-DG(15:1(11Z)/18:1(9Z)); CDP-DG(15:1(9Z)/18:1(11Z)); CL(15:1(9Z)/18:1(11Z)/15:1(11Z)/18:1(9Z)); Coenzyme A; Cytidine monophosphate; Cytidine triphosphate; Glycerol 3-phosphate; Glycerone phosphate; Hydrogen Ion; NADP; NADPH; PA(15:1(9Z)/18:1(11Z)); PG(15:1(9Z)/18:1(11Z)); PGP(15:1(9Z)/18:1(11Z)); Palmityl-CoA; Phosphate; Pyrophosphate; Water

## Reactions
1. Hydrogen Ion + Glycerone phosphate + NADPH => NADP + Glycerol 3-phosphate
2. (2E)-Hexadecenoyl-CoA + Glycerol 3-phosphate => Coenzyme A + 1-palmitoylglycerol 3-phosphate; catalyst: Glycerol-3-phosphate O-acyltransferase (GPT2, SCT1)
3. Palmityl-CoA + 1-palmitoylglycerol 3-phosphate => Coenzyme A + PA(15:1(9Z)/18:1(11Z)); catalyst: oleoyl-CoA: lysophosphatidate acyltransferase (LOA1, ALE1, TGL4, SLC1, TGL5)
4. Transport: PA(15:1(9Z)/18:1(11Z)) [Endoplasmic Reticulum] => PA(15:1(9Z)/18:1(11Z)) [Mitochondrial Outer Membrane]; transporter: ERMES COMPLEX (MMM1, MDM12, MDM10, MDM34)
5. Transport: PA(15:1(9Z)/18:1(11Z)) [Mitochondrial Outer Membrane] => PA(15:1(9Z)/18:1(11Z)) [Inner Membrane]; transporter: Ups1/Mdm35p heterodimer (UPS1, MDM35)
6. Cytidine triphosphate + PA(15:1(9Z)/18:1(11Z)) + Hydrogen Ion => CDP-DG(15:1(9Z)/18:1(11Z)) + Pyrophosphate; catalyst: Phosphatidate cytidylyltransferase (CDS1, TAM41); EC 2.7.7.41
7. CDP-DG(15:1(9Z)/18:1(11Z)) + Glycerol 3-phosphate => Cytidine monophosphate + Hydrogen Ion + PGP(15:1(9Z)/18:1(11Z)); catalyst: CDP-diacylglycerol--glycerol-3-phosphate 3-phosphatidyltransferase (PGS1); EC 2.7.8.5
8. Water + PGP(15:1(9Z)/18:1(11Z)) => Phosphate + PG(15:1(9Z)/18:1(11Z)); catalyst: Phosphatidylglycerophosphatase GEP4, mitochondrial (GEP4); EC 3.1.3.27
9. CDP-DG(15:1(11Z)/18:1(9Z)) + PG(15:1(9Z)/18:1(11Z)) => Cytidine monophosphate + CL(15:1(9Z)/18:1(11Z)/15:1(11Z)/18:1(9Z)) + Hydrogen Ion; catalyst: Cardiolipin synthase (CMP-forming) (CRD1); EC 2.7.8.41
10. CL(15:1(9Z)/18:1(11Z)/15:1(11Z)/18:1(9Z)) => CL(15:1(9Z)/18:1(11Z)/15:1(11Z)/18:1(9Z)) (the change is not specified)
11. CL(15:1(9Z)/18:1(11Z)/15:1(11Z)/18:1(9Z)) => 1-MLCL(0:0/16:0/16:0/16:0); catalyst: lipase Cldp1 (CENPK1137D_3078)
12. 1-MLCL(0:0/16:0/16:0/16:0) => 2-MLCL(16:0/16:0/16:0/0:0)
13. 2-MLCL(16:0/16:0/16:0/0:0) => 2-MLCL(16:0/16:0/16:0/0:0) (the change is not specified)
14. 2-MLCL(16:0/16:0/16:0/0:0) => CL(15:1(9Z)/18:1(11Z)/15:1(11Z)/18:1(9Z)); catalyst: transacylase Taz1p (CENPK1137D_1833)